Taurine and hypotaurine metabolism in Parabacteroides goldsteinii
Subsystem of Parabacteroides_goldsteinii_strain_BFG_241 (FreilichLab/Supplementary_methanogenesis), a genome-scale metabolic model of Parabacteroides goldsteinii. It holds 4 reactions and 4 genes.
The model file names no subsystems; reactions are grouped by the subsystem or pathway that their identifiers have in BiGG, VMH, KEGG or MetaCyc, so a group may be only a fragment of its pathway.

- H+ + L-Cysteate ⇌ CO2 + Taurine in the cytosol_0. 3 Sulfo L alanine carboxy lyase taurine forming (EC 4.1.1.-, 4.1.1.15, 4.1.1.29), encoded by fig_6666666_927559_peg_2296.
- L-Arginine + Taurine ⇌ Taurocyamine + Ornithine in the cytosol_0. L-arginine:taurine amidinotransferase (EC 2.1.4.1), encoded by fig_6666666_927559_peg_3898.
- Acetyl-CoA + Phosphate + H+ ⇌ Acetylphosphate + CoA in the cytosol_0. acetyl CoA phosphate acetyltransferase (EC 2.3.1.8), encoded by fig_6666666_927559_peg_5137.
- H+ + ATP + Acetate ⇌ Acetylphosphate + ADP in the cytosol_0. ATP:acetate phosphotransferase (EC 2.7.2.1, 2.7.2.15), encoded by fig_6666666_927559_peg_5138.

Genes: fig_6666666_927559_peg_2296, fig_6666666_927559_peg_3898, fig_6666666_927559_peg_5137, fig_6666666_927559_peg_5138